Lactobacillus salivarius strain JCM 1040 (Tjmoutinho/Lactobacillus): D-Glutamine and D-glutamate metabolism
Organism: Ligilactobacillus salivarius
3 reactions and 3 genes.
The model file names no subsystems; reactions are grouped by the subsystem or pathway that their identifiers have in BiGG, VMH, KEGG or MetaCyc, so a group may be only a fragment of its pathway.

- L-Glutamate ⇌ D-Glutamate in the cytosol. glutamate racemase (EC 5.1.1.3), encoded by 1624__SBML_DOT7SBML_DOT__peg_._1742 or 1624__SBML_DOT7SBML_DOT__peg_._1767.
- ATP + D-Glutamate + UDP-N-acetylmuramoyl-L-alanine → ADP + Phosphate + H+ + UDP-N-acetylmuramoyl-L-alanyl-D-glutamate in the cytosol. UDP-N-acetylmuramoyl-L-alanine:D-glutamate ligase(ADP-forming) (EC 6.3.2.9), encoded by 1624__SBML_DOT7SBML_DOT__peg_._99.
- ATP + L-Alanine + UDP-MurNAc → ADP + Phosphate + H+ + UDP-N-acetylmuramoyl-L-alanine in the cytosol. UDP-N-acetylmuramate:L-alanine ligase (ADP-forming) (EC 6.3.2.8), no gene assigned.

Genes: 1624__SBML_DOT7SBML_DOT__peg_._99, 1624__SBML_DOT7SBML_DOT__peg_._1742, 1624__SBML_DOT7SBML_DOT__peg_._1767